Pyruvate metabolism in Bacillus licheniformis (strain DSM 13 / ATCC 14580)
Subsystem of Path2Models BMID000000140530, a genome-scale metabolic model of Bacillus licheniformis (strain DSM 13 / ATCC 14580). It holds 40 reactions and 58 genes.
The model assigns no subsystems; reactions are grouped by the KEGG pathway of their KEGG reaction, so a group may be only a fragment of its pathway. Arrows are two-way because the pipeline did not curate directions.

reaction | equation | compartment | EC | gene rule | PMID
MNXR341_i: Acetyl-CoA:acetyl-CoA C-acetyltransferase | CoA + acetoacetyl-CoA(4-) <-> 2 acetyl-CoA(4-) | intracellular | 2.3.1.16, 2.3.1.9 | BL03925 | -
MNXR15075_i: acetyl-CoA:enzyme N6-(dihydrolipoyl)lysine S-acetyltransferase | dihydrolipoylprotein + acetyl-CoA(4-) <-> CoA + [Dihydrolipoyllysine-residue acetyltransferase] S-acetyldihydrolipoyllysine | intracellular | 2.3.1.12 | BL01618 or BL03014 or BL01503 or BL01616 or BL01617 or BL01619 or BL03012 or BL03013 or BL03015 | -
MNXR59470_i: R03270 | H(+) + [Dihydrolipoyllysine-residue acetyltransferase] S-acetyldihydrolipoyllysine + Thiamine diphosphate <-> 2-Hydroxyethyl-ThPP + Enzyme N6-(lipoyl)lysine | intracellular | 1.2.4.1 | BL01616 or BL01617 or BL03012 or BL03013 or BL01503 or BL01618 or BL01619 or BL03014 or BL03015 | -
MNXR59103_i: pyruvate:thiamin diphosphate acetaldehydetransferase (decarboxylating) | H(+) + H(+) + pyruvate + Thiamine diphosphate <-> CO(2) + 2-Hydroxyethyl-ThPP | intracellular | 1.2.4.1, 2.2.1.6, 4.1.1.1 | BL01616 or BL01617 or BL03012 or BL03013 or BL00608 or BL00609 or BL02480 or BL01503 or BL01618 or BL01619 or BL03014 or BL03015 | -
MNXR4383_i: ATP:oxaloacetate carboxy-lyase (transphosphorylating;phosphoenolpyruvate-forming) | CO(2) + ADP + phosphoenolpyruvate <-> ATP + oxaloacetate | intracellular | 4.1.1.49 | BL00839 | -
MNXR3464_i: (S)-malate:NAD+ oxidoreductase | H(+) + NADH(2-) + oxaloacetate <-> NAD(+) + (S)-malate | intracellular | 1.1.1.299, 1.1.1.37, 1.1.1.38 | BL00397 | -
MNXR2338_i: (S)-malate hydro-lyase (fumarate-forming) | H2O + fumarate(2-) <-> (S)-malate | intracellular | 4.2.1.2 | BL00732 | -
MNXR3470_i: (S)-malate:NAD+ oxidoreductase (decarboxylating) | NAD(+) + (S)-malate <-> NADH(2-) + CO(2) + pyruvate | intracellular | 1.1.1.38, 1.1.1.39, 1.1.1.40, 4.1.1.3 | BL00044 or BL00406 or BL00922 or BL03976 | -
MNXR4372_i: Pyruvate:oxygen 2-oxidoreductase (phosphorylating) | H(+) + pyruvate + dioxygen + phosphate <-> CO(2) + hydrogen peroxide + acetyl phosphate(2-) | intracellular | 1.2.3.3 | BL00146 | -
MNXR4502_i: acetyl-CoA:phosphate acetyltransferase | CoA + acetyl phosphate(2-) <-> acetyl-CoA(4-) + phosphate | intracellular | 2.3.1.8 | BL03905 | -
MNXR3135_i: acetyl-CoA:3-methyl-2-oxobutanoate C-acetyltransferase (thioester-hydrolysing, carboxymethyl-forming) | H2O + acetyl-CoA(4-) + 3-methyl-2-oxobutanoate <-> H(+) + CoA + (2S)-2-isopropylmalate(2-) | intracellular | 2.3.3.13, 4.1.3.12 | BL00611 | -
MNXR353_i: acetaldehyde:NAD+ oxidoreductase (CoA-acetylating) | H(+) + NADH(2-) + acetyl-CoA(4-) <-> CoA + acetaldehyde + NAD(+) | intracellular | 1.2.1.10 | BL00199 | -
MNXR657_i: Acetaldehyde:NAD+ oxidoreductase | H2O + acetaldehyde + NAD(+) <-> 2 H(+) + NADH(2-) + acetate | intracellular | 1.17.1.4, 1.2.1.18, 1.2.1.19, 1.2.1.21, 1.2.1.22, 1.2.1.24, 1.2.1.28, 1.2.1.3, 1.2.1.31, 1.2.1.32, 1.2.1.36, 1.2.1.39, 1.2.1.41, 1.2.1.46, 1.2.1.47, 1.2.1.48, 1.2.1.5, 1.2.1.69, 1.2.1.8, 1.5.1.12 | BL01646 or BL02341 or BL03952 | -
MNXR390_i: ATP:acetate phosphotransferase | acetyl phosphate(2-) + ADP <-> acetate + ATP | intracellular | 2.7.2.1, 2.7.2.15 | BL00419 | -
MNXR56306_i: ATP:acetate adenylyltransferase | H(+) + acetate + ATP <-> diphosphate(3-) + acetyl AMP | intracellular | 6.2.1.1 | BL00440 or BL00550 or BL01993 | -
MNXR56276_i: acetyl adenylate:CoA acetyltransferase | H(+) + AMP + acetyl-CoA(4-) <-> CoA + acetyl AMP | intracellular | 6.2.1.1 | BL00440 or BL00550 or BL01993 | -
MNXR8294_i: diphosphate:acetate phosphotransferase | acetyl phosphate(2-) + phosphate <-> diphosphate(3-) + acetate | intracellular | 2.7.2.12 | BL00419 | -
MNXR658_i: Acetaldehyde:NADP+ oxidoreductase | H2O + NADP(+) + acetaldehyde <-> 2 H(+) + acetate + NADPH | intracellular | 1.2.1.3, 1.2.1.4, 1.2.1.5 | BL01646 or BL02341 or BL03952 | -
MNXR461_i: Acetyl phosphate phosphohydrolase | H2O + acetyl phosphate(2-) <-> H(+) + acetate + phosphate | intracellular | 3.6.1.7 | BL03100 | -
MNXR9724_i: Acetate:CoA ligase (ADP-forming) | CoA + acetate + ATP <-> acetyl-CoA(4-) + ADP + phosphate | intracellular | 6.2.1.13 | BL00440 or BL00550 or BL01993 | -
MNXR4175_i: Acetyl-CoA:formate C-acetyltransferase | CoA + pyruvate <-> acetyl-CoA(4-) + formate | intracellular | 1.97.1.4, 2.3.1.54 | BL01863 or BL01503 or BL01616 or BL01617 or BL01618 or BL01619 or BL03012 or BL03013 or BL03014 or BL03015 | -
MNXR3388_i: acetyl-CoA:glyoxylate C-acetyltransferase (thioester-hydrolysing, carboxymethyl-forming) | H2O + acetyl-CoA(4-) + glyoxylate <-> H(+) + CoA + (S)-malate | intracellular | 2.3.3.9, 4.1.3.2 | BL02644 | -
MNXR6946_i: (S)-Lactate:oxaloacetate oxidoreductase | pyruvate + (S)-malate <-> (S)-lactate + oxaloacetate | intracellular | 1.1.99.7 | BL01703 | -
MNXR3215_i: (S)-Lactate:NAD+ oxidoreductase | H(+) + NADH(2-) + pyruvate <-> (S)-lactate + NAD(+) | intracellular | 1.1.1.27 | BL01703 | -
MNXR3190_i: (S)-Lactate:ferricytochrome-c 2-oxidoreductase | 2 H(+) + pyruvate + 2 ferrocytochrome c <-> (S)-lactate + 2 ferricytochrome c | intracellular | 1.1.2.3 | BL01703 | -
MNXR60456_i: enzyme N6-(dihydrolipoyl)lysine:NAD+ oxidoreductase | H(+) + NADH(2-) + Enzyme N6-(lipoyl)lysine <-> dihydrolipoylprotein + NAD(+) | intracellular | 1.8.1.4 | BL01503 or BL01619 or BL03015 or BL01452 or BL01453 or BL01504 or BL01505 or BL01506 or BL01616 or BL01617 or BL01618 or BL03012 or BL03013 or BL03014 | -
MNXR4112_i: Pyruvate:carbon-dioxide ligase (ADP-forming) | pyruvate + ATP + bicarbonate <-> H(+) + oxaloacetate + ADP + phosphate | intracellular | 6.4.1.1 | BL02976 | -
MNXR4381_i: phosphate:oxaloacetate carboxy-lyase (adding phosphate;phosphoenolpyruvate-forming) | H(+) + oxaloacetate + phosphate <-> CO(2) + H2O + phosphoenolpyruvate | intracellular | 4.1.1.31 | BL00839 | -
MNXR56605_i: pyruvate:ferredoxin 2-oxidoreductase (CoA-acetylating) | H(+) + CO(2) + reduced ferredoxin + acetyl-CoA(4-) <-> CoA + oxidized ferredoxin + pyruvate | intracellular | 1.2.7.-, 1.2.7.1 | BL01503 or BL01616 or BL01617 or BL01618 or BL01619 or BL01863 or BL03012 or BL03013 or BL03014 or BL03015 | -
MNXR4545_i: ATP:pyruvate 2-O-phosphotransferase | pyruvate + ATP <-> H(+) + ADP + phosphoenolpyruvate | intracellular | 2.7.1.40 | BL00402 or BL02781 or BL01065 or BL01998 or BL05212 | -
MNXR4414_i: ATP:pyruvate,water phosphotransferase | H2O + pyruvate + ATP <-> 2 H(+) + AMP + phosphoenolpyruvate + phosphate | intracellular | 2.7.9.2 | BL01065 or BL01998 or BL05212 or BL00402 | -
MNXR15015_i: NTP:pyruvate O2-phosphotransferase | pyruvate + ribonucleoside triphosphate <-> ribonucleoside diphosphate + phosphoenolpyruvate | intracellular | 2.7.1.40 | BL00402 or BL01065 or BL01998 or BL05212 | -
MNXR55831_i: GTP:oxaloacetate carboxy-lyase (adding GTP;phosphoenolpyruvate-forming) | H(+) + oxaloacetate + GTP <-> CO(2) + GDP(2-) + phosphoenolpyruvate | intracellular | 4.1.1.32 | BL00839 | -
MNXR57656_i: ITP:oxaloacetate carboxy-lyase (adding ITP; phosphoenolpyruvate-forming) | H(+) + CO(2) + phosphoenolpyruvate + IDP <-> ITP(3-) + oxaloacetate | intracellular | 4.1.1.32, 4.1.1.49 | BL00839 | -
MNXR3932_i: oxaloacetate carboxy-lyase (pyruvate-forming) | H(+) + oxaloacetate <-> CO(2) + pyruvate | intracellular | 1.1.1.38, 1.1.1.40, 4.1.1.-, 4.1.1.3 | BL02976 | -
MNXR3468_i: (S)-malate:NADP+ oxidoreductase | H(+) + oxaloacetate + NADPH <-> NADP(+) + (S)-malate | intracellular | 1.1.1.299, 1.1.1.82 | BL00397 | -
MNXR358_i: Acetyl-CoA:carbon-dioxide ligase (ADP-forming) | H(+) + malonyl-CoA(5-) + ADP + phosphate <-> acetyl-CoA(4-) + ATP + bicarbonate | intracellular | 6.4.1.2 | BL00404 or BL00405 or BL01530 or BL01531 or BL01988 or BL01989 | -
MNXR3231_i: (R)-S-Lactoylglutathione methylglyoxal-lyase (isomerizing) | methylglyoxal + glutathione <-> (R)-S-lactoylglutathionate(1-) | intracellular | 4.4.1.5 | BL01952 or BL03939 | -
MNXR2772_i: (R)-S-Lactoylglutathione hydrolase | H(+) + (R)-lactate + glutathione <-> (R)-S-lactoylglutathionate(1-) + H2O | intracellular | 3.1.2.6 | BL02060 | -
MNXR35686_i: Succinate:ubiquinone oxidoreductase | succinate(2-) + Ubiquinone <-> Ubiquinol + fumarate(2-) | intracellular | 1.3.5.1 | BL00320 or BL00322 or BL00323 | -

Genes: BL01646, BL02341, BL03952, BL01616, BL01617, BL03012, BL03013, BL00608, BL00609, BL02480, BL01503, BL01618, BL01619, BL03014, BL03015, BL01703, BL00402, BL02781, BL01065, BL01998, BL05212, BL01452, BL01453, BL01504, BL01505, BL01506, BL00839, BL00732, BL00397, BL02976, BL03925, BL00611, BL00199, BL03905, BL00419, BL01952, BL03939, BL02060, BL00044, BL00406, BL00922, BL03976, BL01863, BL02644, BL00146, BL00440, BL00550, BL01993, BL00404, BL00405, BL01530, BL01531, BL01988, BL01989, BL03100, BL00320, BL00322, BL00323